# Phosphatidylcholine Biosynthesis PC(24:1(15Z)/18:3(6Z,9Z,12Z)) (SMP0166808, PW168477)

Organism: Rattus norvegicus
Category: Metabolite Pathway / Metabolic
Propagated by homology from PW015907

## Summary
Phosphatidylcholines (PC) are a class of phospholipids that incorporate a phosphocholine headgroup into a diacylglycerol backbone. They are the most abundant phospholipid in eukaryotic cell membranes and has both structural and signalling roles. In eukaryotes, there exist two phosphatidylcholine biosynthesis pathways: the Kennedy pathway and the methylation pathway. The Kennedy pathway begins with the direct phosphorylation of free choline into phosphocholine followed by conversion into CDP-choline and subsequently phosphatidylcholine. It is the major synthesis route in animals. The methylation pathway involves the 3 successive methylations of phosphatidylethanolamine to form phosphatidylcholine. The first reaction of the Kennedy pathway involves the cytosol-localized enzyme choline/ethanolamine kinase catalyzing the conversion of choline into phosphocholine. Second, choline-phosphate cytidylyltransferase, localized to the endoplasmic reticulum membrane, catalyzes the conversion of phosphocholine to CDP-choline. Last, choline/ethanolaminephosphotransferase catalyzes phosphatidylcholine biosynthesis from CDP-choline. It requires either magnesium or manganese ions as cofactors. A parallel Kennedy pathway forms phosphatidylethanolamine from ethanolamine - the only difference being a different enzyme, ethanolamine-phosphate cytidylyltransferase, catalyzing the second step. Phosphatidylethanolamine is also synthesized from phosphatidylserine in the mitochondrial membrane by phosphatidylserine decarboxylase. Phosphatidylethanolamine funnels into the methylation pathway in which phosphatidylethanolamine N-methyltransferase (PEMT) then catalyzes three sequential N-methylation steps to convert phosphatidylethanolamine to phosphatidylcholine. PEMT uses S-adenosyl-L-methionine as a methyl donor.

## Reactions among these elements
1. Ethanolamine + Adenosine triphosphate => O-Phosphoethanolamine + Adenosine diphosphate + Hydrogen Ion; enzyme: Choline/ethanolamine kinase (Chka)
2. Cytidine triphosphate + O-Phosphoethanolamine => Pyrophosphate + CDP-ethanolamine; enzyme: Ethanolamine-phosphate cytidylyltransferase (Pcyt2)
3. CDP-ethanolamine + DG(24:1(15Z)/18:3(6Z,9Z,12Z)/0:0) => Cytidine monophosphate + PE(24:1(15Z)/18:3(6Z,9Z,12Z)); enzyme: Choline/ethanolaminephosphotransferase
4. S-Adenosylmethionine + PE(24:1(15Z)/18:3(6Z,9Z,12Z)) => S-Adenosylhomocysteine + PE-NMe(24:1(15Z)/18:3(6Z,9Z,12Z)); enzyme: Phosphatidylethanolamine N-methyltransferase
5. PE-NMe(24:1(15Z)/18:3(6Z,9Z,12Z)) + S-Adenosylmethionine => PE-NMe2(24:1(15Z)/18:3(6Z,9Z,12Z)) + S-Adenosylhomocysteine; enzyme: Phosphatidylethanolamine N-methyltransferase
6. S-Adenosylmethionine + PE-NMe2(24:1(15Z)/18:3(6Z,9Z,12Z)) => S-Adenosylhomocysteine + PC(24:1(15Z)/18:3(6Z,9Z,12Z)); enzyme: Phosphatidylethanolamine N-methyltransferase
7. Choline + Adenosine triphosphate => Phosphorylcholine + Adenosine diphosphate; enzyme: Choline/ethanolamine kinase (Chka)
8. Phosphorylcholine + Cytidine triphosphate + Hydrogen Ion => CDP-Choline + Pyrophosphate; enzyme: Choline-phosphate cytidylyltransferase (Pcyt1a)
9. CDP-Choline + DG(24:1(15Z)/18:3(6Z,9Z,12Z)/0:0) => Cytidine monophosphate + Hydrogen Ion + PC(24:1(15Z)/18:3(6Z,9Z,12Z)); enzyme: Choline/ethanolaminephosphotransferase
10. Phosphorylcholine => CDP-Choline; enzyme: Choline-phosphate cytidylyltransferase A (Pcyt2)
11. PS(24:1(15Z)/18:3(6Z,9Z,12Z)) => PE(24:1(15Z)/18:3(6Z,9Z,12Z)) + Carbon dioxide; enzyme: Phosphatidylserine decarboxylase

## Proteins
Ethanolamine-phosphate cytidylyltransferase (Pcyt2, Q6AZ30); Ethanolamine-phosphate cytidylyltransferase (Pcyt2, O88637); Phosphatidylethanolamine N-methyltransferase (Pemt, Q08388); Phosphatidylethanolamine N-methyltransferase (Pemt, Q5BK89); Choline-phosphate cytidylyltransferase; Choline/ethanolamine kinase; Choline/EthanolaminePhosphoTransferase

## Genes in the diagram
Pcyt1b, Etnk2, Selenoi, Pisd

## Metabolites
Adenosine diphosphate; Adenosine triphosphate; Carbon dioxide; CDP-Choline; CDP-ethanolamine; Choline; Cytidine monophosphate; Cytidine triphosphate; DG(24:1(15Z)/18:3(6Z,9Z,12Z)/0:0); Ethanolamine; Hydrogen Ion; O-Phosphoethanolamine; PC(24:1(15Z)/18:3(6Z,9Z,12Z)); PE(24:1(15Z)/18:3(6Z,9Z,12Z)); PE-NMe(24:1(15Z)/18:3(6Z,9Z,12Z)); PE-NMe2(24:1(15Z)/18:3(6Z,9Z,12Z)); Phosphorylcholine; PS(24:1(15Z)/18:3(6Z,9Z,12Z)); Pyrophosphate; S-Adenosylhomocysteine; S-Adenosylmethionine

## References
PMID 10493918, PMID 15489334, PMID 22673903, PMID 15057822, PMID 15632090